lane122s000607_bin.2.p (franciscozorrilla/soil_auxo): Tyrosine, Tryptophan, and Phenylalanine Metabolism
Organism: an organism or community that the file does not name
16 reactions and 17 genes.
The model file names no subsystems; reactions are grouped by the subsystem or pathway that their identifiers have in BiGG, VMH, KEGG or MetaCyc, so a group may be only a fragment of its pathway.

- D-Erythrose 4-phosphate + H2O + Phosphoenolpyruvate → 2-Dehydro-3-deoxy-D-arabino-heptonate 7-phosphate + Phosphate in the cytosol. 3-deoxy-D-arabino-heptulosonate 7-phosphate synthetase (EC 2.5.1.54), encoded by NODE_57_length_3799_cov_1_544600_4.
- 3-Dehydroquinate → 3-Dehydroshikimate + H2O in the cytosol. 3-dehydroquinate dehydratase, irreversible (EC 4.2.1.10), encoded by NODE_180_length_2687_cov_1_132184_2 or NODE_203_length_2497_cov_1_309917_3.
- 3-Dehydroshikimate + H+ + NADPH ⇌ NADP+ + Shikimate in the cytosol. Shikimate dehydrogenase (EC 1.1.1.25, 1.1.1.282), encoded by NODE_221_length_2421_cov_1_616894_1.
- 2-Oxoglutarate + L-Phenylalanine ⇌ L-Glutamate + Phenylpyruvate in the cytosol. Phenylalanine transaminase (EC 2.6.1.1, 2.6.1.5, 2.6.1.57, 2.6.1.9), encoded by NODE_13_length_5274_cov_1_376179_1 or NODE_210_length_2456_cov_1_163094_3 or NODE_284_length_2133_cov_1_568093_2.
- 2-Oxoglutarate + L-Tyrosine ⇌ 3-(4-Hydroxyphenyl)pyruvate + L-Glutamate in the cytosol. Tyrosine transaminase (EC 2.6.1.1, 2.6.1.5, 2.6.1.57, 2.6.1.9), encoded by NODE_13_length_5274_cov_1_376179_1 or NODE_284_length_2133_cov_1_568093_2.
- Phosphoenolpyruvate + Shikimate 5-phosphate ⇌ 5-O-(1-Carboxyvinyl)-3-phosphoshikimate + Phosphate in the cytosol. 3-phosphoshikimate 1-carboxyvinyltransferase (EC 2.5.1.19), encoded by NODE_98_length_3268_cov_1_563146_4.
- 5-O-(1-Carboxyvinyl)-3-phosphoshikimate → Chorismate + Phosphate in the cytosol. Chorismate synthase (EC 4.2.3.5), no gene assigned.
- Chorismate + L-Glutamine → Anthranilate + L-Glutamate + H+ + Pyruvate in the cytosol. Anthranilate synthase (EC 4.1.3.27), encoded by NODE_356_length_1966_cov_1_900476_1 or NODE_356_length_1966_cov_1_900476_2 or NODE_356_length_1966_cov_1_900476_3 or (NODE_356_length_1966_cov_1_900476_1 and NODE_356_length_1966_cov_1_900476_2).
- Anthranilate + 5-Phospho-alpha-D-ribose 1-diphosphate → Diphosphate + N-(5-Phospho-D-ribosyl)anthranilate in the cytosol. Anthranilate phosphoribosyltransferase (EC 2.4.2.18), encoded by NODE_356_length_1966_cov_1_900476_1 or NODE_356_length_1966_cov_1_900476_2 or NODE_356_length_1966_cov_1_900476_3.
- N-(5-Phospho-D-ribosyl)anthranilate → 1-(2-Carboxyphenylamino)-1-deoxy-D-ribulose 5-phosphate in the cytosol. Phosphoribosylanthranilate isomerase (irreversible) (EC 5.3.1.24), encoded by NODE_556_length_1338_cov_1_184774_3 or NODE_57_length_3799_cov_1_544600_1.
- 1-(2-Carboxyphenylamino)-1-deoxy-D-ribulose 5-phosphate + H+ → C'-(3-Indolyl)-glycerol 3-phosphate + CO2 + H2O in the cytosol. Indole-3-glycerol-phosphate synthase (EC 4.1.1.48), no gene assigned.
- C'-(3-Indolyl)-glycerol 3-phosphate + L-Serine → Glyceraldehyde 3-phosphate + H2O + L-Tryptophan in the cytosol. Tryptophan synthase (indoleglycerol phosphate) (EC 4.2.1.20), encoded by NODE_57_length_3799_cov_1_544600_2 or (NODE_252_length_2268_cov_1_414879_1 and NODE_57_length_3799_cov_1_544600_3) or (NODE_57_length_3799_cov_1_544600_2 and NODE_57_length_3799_cov_1_544600_3).
- C'-(3-Indolyl)-glycerol 3-phosphate → Glyceraldehyde 3-phosphate + Indole in the cytosol. Tryptophan synthase (indoleglycerol phosphate) (EC 4.1.2.8, 4.2.1.20), encoded by NODE_57_length_3799_cov_1_544600_2 or NODE_57_length_3799_cov_1_544600_3.
- Indole + L-Serine → H2O + L-Tryptophan in the cytosol. Tryptophan synthase (indole) (EC 4.2.1.122, 4.2.1.20), encoded by NODE_57_length_3799_cov_1_544600_2.
- Chorismate → Prephenate in the cytosol. Chorismate mutase (EC 5.4.99.5), encoded by NODE_57_length_3799_cov_1_544600_4.
- NAD+ + Prephenate → 3-(4-Hydroxyphenyl)pyruvate + CO2 + NADH in the cytosol. Prephenate dehydrogenase (EC 1.3.1.12), encoded by NODE_583_length_1078_cov_1_283716_2.